Cardiolipin Biosynthesis CL(10:0/11:0/a-15:0/i-16:0) (SMP0176190)

Organism: Homo sapiens
Category: Metabolic

Summary
Cardiolipin (CL) is an important component of the inner mitochondrial membrane where it constitutes about 20% of the total lipid composition. It is essential for the optimal function of numerous enzymes that are involved in mitochondrial energy metabolism (Wikipedia). Cardiolipin biosynthesis occurs mainly in the mitochondria, but there also exists an alternative synthesis route for CDP-diacylglycerol that takes place in the endoplasmic reticulum. This second route may supplement this pathway. All membrane-localized enzymes are coloured dark green in the image. First, dihydroxyacetone phosphate (or glycerone phosphate) from glycolysis is used by the cytosolic enzyme glycerol-3-phosphate dehydrogenase [NAD(+)] to synthesize sn-glycerol 3-phosphate. Second, the mitochondrial outer membrane enzyme glycerol-3-phosphate acyltransferase esterifies an acyl-group to the sn-1 position of sn-glycerol 3-phosphate to form 1-acyl-sn-glycerol 3-phosphate (lysophosphatidic acid or LPA). Third, the enzyme 1-acyl-sn-glycerol-3-phosphate acyltransferase converts LPA into phosphatidic acid (PA or 1,2-diacyl-sn-glycerol 3-phosphate) by esterifying an acyl-group to the sn-2 position of the glycerol backbone. PA is then transferred to the inner mitochondrial membrane to continue cardiolipin synthesis. Fourth, magnesium-dependent phosphatidate cytidylyltransferase catalyzes the conversion of PA into CDP-diacylglycerol. Fifth, CDP-diacylglycerol--glycerol-3-phosphate 3-phosphatidyltransferase synthesizes phosphatidylglycerophosphate (PGP). Sixth, phosphatidylglycerophosphatase and protein-tyrosine phosphatase dephosphorylates PGP to form phosphatidylglycerol (PG). Last, cardiolipin synthase catalyzes the synthesis of cardiolipin by transferring a phosphatidyl group from a second CDP-diacylglycerol to PG. It requires a divalent metal cation cofactor.

Reactions among these elements
1. Dihydroxyacetone phosphate + NADH => Glycerol 3-phosphate + NAD; catalyst: Glycerol-3-phosphate dehydrogenase [NAD(+)], cytoplasmic (GPD1)
2. Decanoyl-CoA + Glycerol 3-phosphate => Coenzyme A + LysoPA(10:0/0:0); catalyst: Glycerol-3-phosphate acyltransferase (GPAM), glycerol-3-phosphate acyltransferase

Proteins
Glycerol-3-phosphate dehydrogenase [NAD(+)], cytoplasmic (GPD1, P21695); 1-Acyl-sn-glycerol-3-phosphate acyltransferase epsilon (AGPAT5, Q9NUQ2); Phosphatidate cytidylyltransferase 2 (CDS2, O95674); CDP-diacylglycerol--glycerol-3-phosphate 3-phosphatidyltransferase, mitochondrial (PGS1, Q32NB8); Phosphatidylglycerophosphatase and protein-tyrosine phosphatase 1 (PTPMT1, Q8WUK0); Cardiolipin synthase (CRLS1, Q9UJA2); Glycerol-3-phosphate acyltransferase

Genes in the diagram
GPAM

Metabolites
CDP-DG(a-15:0/i-16:0); Coenzyme A; Cytidine monophosphate; Cytidine triphosphate; Decanoyl-CoA; Dihydroxyacetone phosphate; Glycerol 3-phosphate; Hydrogen Ion; LysoPA(10:0/0:0); NAD; NADH; PG(16:0/16:0); Phosphate; Pyrophosphate; Undecanoyl-CoA; Water

References
PMID 16678169, PMID 21173190, PMID 22409430, PMID 16460752, PMID 24549054, PMID 7772607, PMID 14702039, PMID 17974005